One subsystem of AOryzifermentans (Anna-cell/mimeco), a genome-scale metabolic model of an organism or community that the file does not name: 19 reactions and 7 genes.

reaction | equation | compartment | EC | gene rule | PMID
(S)-malate:NAD+ oxidoreductase | NAD + L-Malate <-> H+ + NADH + Oxaloacetate | cytosol | 1.1.1.37 | - | -
acetyl-CoA:oxaloacetate C-acetyltransferase (thioester-hydrolysing) | H2O + Acetyl-CoA + Oxaloacetate -> H+ + CoA + Citrate | cytosol | 2.3.3.3, 2.3.3.16, 2.3.3.1, 4.1.3.7 | WP_035351757.1 or WP_089178555.1 | -
citrate hydroxymutase | Citrate <-> Isocitrate | cytosol | 4.2.1.3, 4.2.1.4 | - | -
Isocitrate:NAD+ oxidoreductase (decarboxylating) | NAD + Isocitrate -> CO2 + NADH + 2-Oxoglutarate | cytosol | 1.1.1.87, 1.1.1.286 | WP_006115123.1 or WP_006116499.1 | -
isocitrate hydro-lyase (cis-aconitate-forming) | Isocitrate <-> H2O + cis-Aconitate | cytosol | 4.2.1.3, 4.2.1.4 | - | -
citrate hydro-lyase (cis-aconitate-forming) | Citrate <-> H2O + cis-Aconitate | cytosol | 4.2.1.3, 4.2.1.4 | - | -
isocitrate hydro-lyase (cis-aconitate-forming) | D-threo-Isocitric acid <-> H2O + cis-Aconitate | cytosol | 4.2.1.3, 4.2.1.4 | - | -
isocitrate hydro-lyase (cis-aconitate-forming) | D-erythro-Isocitric acid <-> H2O + cis-Aconitate | cytosol | 4.2.1.3, 4.2.1.4 | - | -
citrate hydroxymutase | Citrate <-> D-threo-Isocitric acid | cytosol | 4.2.1.3, 4.2.1.4 | - | -
citrate hydroxymutase | Citrate <-> D-erythro-Isocitric acid | cytosol | 4.2.1.3, 4.2.1.4 | - | -
(S)-malate hydro-lyase (fumarate-forming) | L-Malate <-> H2O + Fumarate | cytosol | 4.2.1.2 | WP_035350750.1 | -
fumarate reductase | Fumarate + Menaquinol 8 -> Succinate + Menaquinone 8 | cytosol | 1.3.5.1 | WP_063353254.1 | -
Succinate:CoA ligase (ADP-forming) | ATP + CoA + Succinate <-> Phosphate + ADP + Succinyl-CoA | cytosol | 6.2.1.5 | - | -
fumarate reductase complex (i.e. FRD, involved in anaerobic respiration, repressed in aerobic respiration) | Succinate + Ubiquinone-8 -> Fumarate + Ubiquinol-8 | cytosol | 1.3.5.1 | WP_006116624.1 or WP_063353254.1 | -
fumarate reductase | Fumarate + 2-Demethylmenaquinol 8 -> Succinate + 2-Demethylmenaquinone 8 | cytosol | 1.3.5.1 | WP_063353254.1 | -
Succinic dehydrogenase | Succinate + Ubiquinone-6 -> Fumarate + Ubiquinol-6 | cytosol | 1.3.5.1 | WP_006116624.1 or WP_063353254.1 | -
succinate dehydrogenase (menaquinol 7:0 proton) | Fumarate [cytosol] + mql7 [extracellular space] <-> Succinate [cytosol] + Menaquinone 7 [extracellular space] | several | 1.3.5.1 | WP_063353254.1 | -
succinate dehydrogenase (methylmenaquinol 7: 0proton) | Fumarate [cytosol] + methymenaquinol 7 [extracellular space] -> Succinate [cytosol] + methylmenaquinone 7 [extracellular space] | several | 1.3.5.1 | WP_063353254.1 | -
Itaconate:CoA ligase (ADP-forming) | H+ + ATP + CoA + Itaconate <-> Phosphate + ADP + Itaconyl-CoA | cytosol | 6.2.1.5 | - | -

Genes: WP_035351757.1, WP_089178555.1, WP_006115123.1, WP_006116499.1, WP_035350750.1, WP_063353254.1, WP_006116624.1

Subsystem: TCA cycle II (plants and fungi)